One subsystem of KBase model GCF_000016185.1, a genome-scale metabolic model of Rhodospirillum centenum SW: 17 reactions and 16 genes.
The model file names no subsystems; reactions are grouped by the subsystem or pathway that their identifiers have in BiGG, VMH, KEGG or MetaCyc, so a group may be only a fragment of its pathway.

1. (S)-3-Hydroxyhexadecanoyl-CoA:NAD+ oxidoreductase, EC 1.1.1.211, 1.1.1.35
   NAD + (S)-3-Hydroxyhexadecanoyl-CoA <-> NADH + H+ + 3-Oxopalmitoyl-CoA  (cytosol)
   Genes: RC1_RS08350 and RC1_RS02575 and RC1_RS09345 and RC1_RS11540

2. myristoyl-CoA:acetylCoA C-myristoyltransferase, EC 2.3.1.155, 2.3.1.16
   Acetyl-CoA + Myristoyl-CoA <-> CoA + 3-Oxopalmitoyl-CoA  (cytosol)
   Genes: RC1_RS01875 and RC1_RS08355 and RC1_RS09350

3. Hexanoyl-CoA:acetyl-CoA C-acyltransferase, EC 2.3.1.16
   Acetyl-CoA + Hexanoyl-CoA <-> CoA + 3-Oxooctanoyl-CoA  (cytosol)
   Genes: RC1_RS09350 and RC1_RS08355 and RC1_RS01875

4. (S)-Hydroxyoctanoyl-CoA:NAD+ oxidoreductase, EC 1.1.1.211, 1.1.1.35
   NAD + (S)-Hydroxyoctanoyl-CoA <-> NADH + H+ + 3-Oxooctanoyl-CoA  (cytosol)
   Genes: RC1_RS08350 and RC1_RS11540 and RC1_RS02575 and RC1_RS09345

5. (S)-Hydroxydecanoyl-CoA hydro-lyase, EC 4.2.1.17, 4.2.1.74
   (S)-Hydroxydecanoyl-CoA <-> H2O + (2E)-Decenoyl-CoA  (cytosol)
   Genes: RC1_RS13595 and RC1_RS02575 and RC1_RS06295 and RC1_RS17010 and RC1_RS12905 and RC1_RS16855 and RC1_RS04605 and RC1_RS14595 and RC1_RS06990

6. (S)-3-Hydroxydodecanoyl-CoA hydro-lyase, EC 4.2.1.17, 4.2.1.74
   (S)-3-Hydroxydodecanoyl-CoA <-> H2O + (2E)-Dodecenoyl-CoA  (cytosol)
   Genes: RC1_RS13595 and RC1_RS02575 and RC1_RS06295 and RC1_RS17010 and RC1_RS12905 and RC1_RS16855 and RC1_RS04605 and RC1_RS14595 and RC1_RS06990

7. (S)-3-Hydroxytetradecanoyl-CoA:NAD+ oxidoreductase, EC 1.1.1.211, 1.1.1.35
   NAD + (S)-3-Hydroxytetradecanoyl-CoA <-> NADH + H+ + 3-Oxotetradecanoyl-CoA  (cytosol)
   Genes: RC1_RS08350 and RC1_RS11540 and RC1_RS02575 and RC1_RS09345

8. Lauroyl-CoA:acetyl-CoA C-acyltransferase, EC 2.3.1.16
   Acetyl-CoA + Lauroyl-CoA <-> CoA + 3-Oxotetradecanoyl-CoA  (cytosol)
   Genes: RC1_RS09350 and RC1_RS08355 and RC1_RS01875

9. (S)-3-Hydroxyhexadecanoyl-CoA hydro-lyase, EC 4.2.1.17, 4.2.1.74
   (S)-3-Hydroxyhexadecanoyl-CoA <-> H2O + (2E)-Hexadecenoyl-CoA  (cytosol)
   Genes: RC1_RS13595 and RC1_RS06295 and RC1_RS14595 and RC1_RS17010 and RC1_RS12905 and RC1_RS16855 and RC1_RS04605 and RC1_RS02575 and RC1_RS06990

10. (S)-Hydroxydecanoyl-CoA:NAD+ oxidoreductase, EC 1.1.1.211, 1.1.1.35
   NAD + (S)-Hydroxydecanoyl-CoA <-> NADH + H+ + 3-Oxodecanoyl-CoA  (cytosol)
   Genes: RC1_RS08350 and RC1_RS02575 and RC1_RS09345 and RC1_RS11540

11. Octanoyl-CoA:acetyl-CoA C-acyltransferase, EC 2.3.1.16
   Acetyl-CoA + Octanoyl-CoA <-> CoA + 3-Oxodecanoyl-CoA  (cytosol)
   Genes: RC1_RS01875 and RC1_RS08355 and RC1_RS09350

12. (S)-Hydroxyoctanoyl-CoA hydro-lyase, EC 4.2.1.17, 4.2.1.74
   (S)-Hydroxyoctanoyl-CoA <-> H2O + (2E)-Octenoyl-CoA  (cytosol)
   Genes: RC1_RS13595 and RC1_RS06295 and RC1_RS14595 and RC1_RS17010 and RC1_RS12905 and RC1_RS16855 and RC1_RS04605 and RC1_RS02575 and RC1_RS06990

13. Decanoyl-CoA:acetyl-CoA C-acyltransferase, EC 2.3.1.16
   Acetyl-CoA + Decanoyl-CoA <-> CoA + 3-Oxododecanoyl-CoA  (cytosol)
   Genes: RC1_RS01875 and RC1_RS08355 and RC1_RS09350

14. (S)-3-Hydroxydodecanoyl-CoA:NAD+ oxidoreductase, EC 1.1.1.211, 1.1.1.35
   NAD + (S)-3-Hydroxydodecanoyl-CoA <-> NADH + H+ + 3-Oxododecanoyl-CoA  (cytosol)
   Genes: RC1_RS08350 and RC1_RS02575 and RC1_RS09345 and RC1_RS11540

15. (S)-Hydroxyhexanoyl-CoA:NAD+ oxidoreductase, EC 1.1.1.211, 1.1.1.35
   NAD + (S)-Hydroxyhexanoyl-CoA <-> NADH + H+ + 3-Oxohexanoyl-CoA  (cytosol)
   Genes: RC1_RS08350 and RC1_RS11540 and RC1_RS02575 and RC1_RS09345

16. butanoyl-CoA:acetyl-CoA C-butanoyltransferase, EC 2.3.1.16, 2.3.1.9
   Acetyl-CoA + Butyryl-CoA <-> CoA + 3-Oxohexanoyl-CoA  (cytosol)
   Genes: (RC1_RS01875 and RC1_RS08355 and RC1_RS09350) or (RC1_RS09350 and RC1_RS18865 and RC1_RS08355 and RC1_RS01875)

17. (S)-3-Hydroxytetradecanoyl-CoA hydro-lyase, EC 4.2.1.17, 4.2.1.74
   (S)-3-Hydroxytetradecanoyl-CoA <-> H2O + (2E)-Tetradecenoyl-CoA  (cytosol)
   Genes: RC1_RS13595 and RC1_RS06295 and RC1_RS14595 and RC1_RS17010 and RC1_RS12905 and RC1_RS16855 and RC1_RS04605 and RC1_RS02575 and RC1_RS06990

Subsystem: Fatty acid elongation